1520815.0 (lanl/friendlyNets): genome-scale metabolic model of Ruminococcaceae bacterium D5
File 1520815.0.xml in the GitHub repository lanl/friendlyNets.

The model has 944 reactions, 949 metabolites and 574 genes. Metabolites by compartment: cytosol 855, extracellular space 94.
The model file names no subsystems; reactions are grouped by the subsystem or pathway that their identifiers have in BiGG, VMH, KEGG or MetaCyc, so a group may be only a fragment of its pathway.

Subsystems (reactions, genes):
- Reactions with no subsystem: 228, 166
- Transport: 102, 90
- Exchange and demand reactions: 97, 0
- Purine metabolism: 54, 33
- Pyrimidine metabolism: 39, 28
- Fatty acid biosynthesis: 24, 11
- Arginine and proline metabolism: 17, 19
- Glycine, serine and threonine metabolism: 17, 32
- Pantothenate and CoA biosynthesis: 15, 10
- Nicotinate and nicotinamide metabolism: 15, 10
- Cysteine and methionine metabolism: 13, 13
- Lysine biosynthesis: 13, 10
- Glycolysis / Gluconeogenesis: 13, 22
- Porphyrin and chlorophyll metabolism: 13, 2
- Histidine metabolism: 12, 14
- Terpenoid backbone biosynthesis: 12, 6
- Phenylalanine, tyrosine and tryptophan biosynthesis: 11, 9
- Alanine, aspartate and glutamate metabolism: 11, 23
- Ubiquinone and other terpenoid-quinone biosynthesis: 11, 7
- Valine, leucine and isoleucine biosynthesis: 10, 9
- Pentose phosphate pathway: 10, 21
- Riboflavin metabolism: 9, 5
- One carbon pool by folate: 9, 10
- Thiamine metabolism: 8, 6
- Amino sugar and nucleotide sugar metabolism: 8, 6
- Peptidoglycan biosynthesis: 7, 5
- Galactose metabolism: 7, 6
- Glyoxylate and dicarboxylate metabolism: 6, 8
- Fatty acid elongation: 6, 1
- Vitamin B6 metabolism: 6, 5
- biotin biosynthesis I: 6, 5
- Starch and sucrose metabolism: 5, 4
- Valine, leucine and isoleucine degradation: 5, 3
- Citrate cycle (TCA cycle): 5, 13
- Propanoate metabolism: 5, 7
- Methane metabolism: 4, 3
- Glycerolipid metabolism: 4, 6
- Fructose and mannose metabolism: 4, 3
- Folate biosynthesis: 4, 4
- Pyruvate metabolism: 4, 5
- Biotin metabolism: 4, 3
- Phenylalanine metabolism: 3, 14
- Glycerophospholipid metabolism: 3, 1
- Streptomycin biosynthesis: 3, 3
- Nitrogen metabolism: 3, 2
- Butanoate metabolism: 3, 3
- D-Glutamine and D-glutamate metabolism: 3, 6
- ubiquinol-8 biosynthesis (eukaryotic): 3, 0
- glycine biosynthesis II: 3, 0
- L-methionine biosynthesis I: 3, 0
- mevalonate pathway III (archaea): 3, 0
- Pentose and glucuronate interconversions: 2, 2
- Taurine and hypotaurine metabolism: 2, 3
- Carbon fixation in photosynthetic organisms: 2, 11
- Aminobenzoate degradation: 2, 5
- Lipoic acid metabolism: 2, 1
- Glutathione metabolism: 2, 5
- adenosylcobalamin biosynthesis II (aerobic): 2, 1
- D-Alanine metabolism: 2, 4
- long-chain fatty acid activation: 2, 1
- beta-Alanine metabolism: 2, 1
- Tryptophan metabolism: 2, 4
- superpathway of chorismate metabolism: 2, 0
- UDP-N-acetylmuramoyl-pentapeptide biosynthesis III (meso-diaminopimelate containing): 2, 0
- Biosynthesis of siderophore group nonribosomal peptides: 1, 1
- Benzoate degradation: 1, 1
- (aminomethyl)phosphonate degradation: 1, 1
- 2-deoxy-D-glucose 6-phosphate degradation: 1, 1
- Fatty Acid Degradation: 1, 1
- Cyanoamino acid metabolism: 1, 3
- Inositol phosphate metabolism: 1, 1
- L-lysine biosynthesis I: 1, 1
- citrate lyase activation: 1, 1
- superoxide radicals degradation: 1, 1
- rubber biosynthesis: 1, 2
- Geraniol degradation: 1, 1
- Tyrosine metabolism: 1, 1
- acetoin degradation: 1, 2
- ophiobolin F biosynthesis: 1, 1
- Sulfur metabolism: 1, 2
- aerobic respiration I (cytochrome c): 1, 1
- Synthesis and degradation of ketone bodies: 1, 1
- Carbon fixation pathways in prokaryotes: 1, 1
- Styrene degradation: 1, 4
- Lipopolysaccharide biosynthesis: 1, 2
- 9-decynoate biosynthesis: 1, 2
- sedoheptulose bisphosphate bypass: 1, 1
- thiamine diphosphate biosynthesis I (E. coli): 1, 1
- base-degraded thiamine salvage: 1, 1
- biotin biosynthesis II: 1, 1
- methylerythritol phosphate pathway I: 1, 1
- glycogen degradation I: 1, 1
- Lysine degradation: 1, 0
- L-lysine degradation VII: 1, 0
- poly(ribitol phosphate) wall teichoic acid biosynthesis I (B. subtilis): 1, 0
- enterobacterial common antigen biosynthesis: 1, 0
- pyridoxal 5'-phosphate biosynthesis II: 1, 0
- L-cysteine degradation II: 1, 0
- ATP biosynthesis: 1, 0

Biomass reaction biomass: 0.00719528 Calomide + 0.00719528 Mn2+ + 0.0544956 L-Tryptophan + 0.0251172 Phosphatidylglycerol dioctadecanoyl + 0.00309563 Stearoyllipoteichoic acid (n=24), linked, unsubstituted + 0.00719528 Sulfate + 0.00309563 Stearoyllipoteichoic acid (n=24), linked, glucose substituted + 0.0251172 phosphatidylethanolamine dioctadecanoyl + 0.00719528 Heme + 0.0251172 Stearoylcardiolipin (B. subtilis) + 0.00309563 Stearoyllipoteichoic acid (n=24), linked, N-acetyl-D-glucosamine + 0.00309563 tcam + 0.00719528 Ca2+ + 0.00309563 Stearoyllipoteichoic acid (n=24), linked, D-alanine substituted + 0.00719528 Cl- + 0.00719528 5-Methyltetrahydrofolate + 0.0116907 dGTP + 0.00719528 S-Adenosyl-L-methionine + 0.409331 Glycine + 0.176189 L-Phenylalanine + RNA transcription + Protein biosynthesis + 0.00719528 Siroheme + 0.161028 L-Proline + 0.00719528 Tetrahydrofolate + 0.00719528 FAD + 0.0151845 TTP + 0.0424026 GTP + 0.00309563 glycerol teichoic acid (n=45), linked, unsubstituted + 0.11104 L-Tyrosine + 0.186842 L-Threonine + 0.267561 L-Alanine + 0.0261242 CTP + 0.261005 L-Glutamine + 41.2914 ATP + 0.00719528 NADP + 0.056954 L-Cysteine + 0.00719528 Fe2+ + 0.00719528 BIOT + 0.193398 L-Arginine + 0.00719528 Putrescine + 0.34746 L-Leucine + 0.00719528 UDP-N-acetylglucosamine + 0.00719528 CoA + 0.00719528 ACP + 0.00719528 Spermidine + 0.148326 L-Aspartate + 0.00719528 TPP + 0.00309563 glycerol teichoic acid (n=45), linked, D-ala substituted + 0.00719528 Mg + 0.00309563 Bactoprenyl diphosphate + 0.00719528 NAD + DNA replication + 0.261005 L-Glutamate + 0.00309563 Peptidoglycan polymer (n subunits) + 0.0151845 dATP + 0.00719528 FMN + 0.00719528 K+ + 0.216753 L-Serine + 0.00719528 GSH + 0.00719528 Zn2+ + 0.00719528 Menaquinone 8 + 0.307716 L-Valine + 0.148326 L-Asparagine + 41.257 H+ + 0.0819482 L-Histidine + 0.113498 L-Methionine + 0.0116907 dCTP + 0.00719528 Riboflavin + 0.270429 L-Isoleucine + 0.0282247 UTP + 0.00719528 fe3 + 0.323695 L-Lysine + 0.00719528 10-Formyltetrahydrofolate + 0.00309563 glycerol teichoic acid (n=45), linked, glucose substituted + 0.00719528 Ubiquinone-8 + 0.00719528 Co2+ + 0.00719528 Cu2+ + 0.00719528 Pyridoxal phosphate + 0.00719528 2-Demethylmenaquinone 8 => 0.00719528 Cobinamide + 0.00719528 apo-ACP + 0.00719528 Dimethylbenzimidazole + Biomass + 41.2498 Phosphate + 41.257 ADP + 0.0123825 Peptidoglycan polymer (n-1 subunits) + 45.354 H2O + 0.184897 PPi